One subsystem of AGORA2 Enterococcus faecalis B1290, a genome-scale metabolic model of Enterococcus faecalis B1290, version 2.01: 109 reactions and 6 genes.

reaction | equation | compartment | EC | gene rule | PMID
2-methylpropionyl-ACPmalonyl-[acyl-carrier-protein] C-acyltransferase (decarboxylating) | 2-methylpropionyl-ACP,isobutyryl-ACP + H+ + Malonyl-[acyl-carrier protein] → 4-methyl-3-oxo-pentanoyl-ACP + acyl carrier protein + CO2 | cytosol | 2.3.1.41 | (QAG_RS18645 or QAG_RS12690) and QAG_RS12715 | -
4-methyl-3-oxo-pentanoyl-ACPNADP+ oxidoreductase | 4-methyl-3-oxo-pentanoyl-ACP + H+ + NADPH ⇌ 4-methyl-3-hydroxy-pentanoyl-ACP + NADP+ | cytosol | 1.1.1.100 | QAG_RS12695 | -
3-methylbutanoyl-ACPmalonyl-[acyl-carrier-protein] C-acyltransferase (decarboxylating) | 3-methylbutanoyl-ACP,isovaleryl-ACP + H+ + Malonyl-[acyl-carrier protein] → 5-methyl-3-oxo-hexanoyl-ACP + acyl carrier protein + CO2 | cytosol | 2.3.1.41 | (QAG_RS12690 or QAG_RS18645) and QAG_RS12715 | -
5-methyl-3-oxo-hexanoyl-ACPNADP+ oxidoreductase | 5-methyl-3-oxo-hexanoyl-ACP + H+ + NADPH ⇌ 5-methyl-3-hydroxy-hexanoyl-ACP + NADP+ | cytosol | 1.1.1.100 | QAG_RS12695 | -
5-methyl-3-hydroxy-hexanoyl-ACP hydro-lyase | 5-methyl-3-hydroxy-hexanoyl-ACP → 5-methyl-trans-hex-2-enoyl-ACP + H2O | cytosol | 4.2.1.59 | - | -
5-methyl-trans-hex-2-enoyl-ACPNAD+ oxidoreductase (A-specific) | 5-methyl-trans-hex-2-enoyl-ACP + H+ + NADH → 5-methyl-hexanoyl-ACP + NAD+ | cytosol | 1.3.1.9 | QAG_RS18640 | -
5-methyl-hexanoyl-ACPmalonyl-[acyl-carrier-protein] C-acyltransferase (decarboxylating) | 5-methyl-hexanoyl-ACP + H+ + Malonyl-[acyl-carrier protein] → 7-methyl-3-oxo-octanoyl-ACP + acyl carrier protein + CO2 | cytosol | 2.3.1.41 | QAG_RS12715 and (QAG_RS12690 or QAG_RS18645) | -
7-methyl-3-oxo-octanoyl-ACPNADP+ oxidoreductase | 7-methyl-3-oxo-octanoyl-ACP + H+ + NADPH ⇌ 7-methyl-3-hydroxy-octanoyl-ACP + NADP+ | cytosol | 1.1.1.100 | QAG_RS12695 | -
7-methyl-3-hydroxy-octanoyl-ACP hydro-lyase | 7-methyl-3-hydroxy-octanoyl-ACP → 7-methyl-trans-oct-2-enoyl-ACP + H2O | cytosol | 4.2.1.59 | - | -
7-methyl-trans-oct-2-enoyl-ACPNAD+ oxidoreductase (A-specific) | 7-methyl-trans-oct-2-enoyl-ACP + H+ + NADH → 7-methyl-octanoyl-ACP + NAD+ | cytosol | 1.3.1.9 | QAG_RS18640 | -
7-methyl-octanoyl-ACPmalonyl-[acyl-carrier-protein] C-acyltransferase (decarboxylating) | 7-methyl-octanoyl-ACP + H+ + Malonyl-[acyl-carrier protein] → 9-methyl-3-oxo-decanoyl-ACP + acyl carrier protein + CO2 | cytosol | 2.3.1.41 | (QAG_RS12690 or QAG_RS18645) and QAG_RS12715 | -
9-methyl-3-oxo-decanoyl-ACPNADP+ oxidoreductase | 9-methyl-3-oxo-decanoyl-ACP + H+ + NADPH ⇌ 9-methyl-3-hydroxy-decanoyl-ACP + NADP+ | cytosol | 1.1.1.100 | QAG_RS12695 | -
9-methyl-3-hydroxy-decanoyl-ACP hydro-lyase | 9-methyl-3-hydroxy-decanoyl-ACP → 9-methyl-trans-dec-2-enoyl-ACP + H2O | cytosol | 4.2.1.59 | - | -
9-methyl-trans-dec-2-enoyl-ACPNAD+ oxidoreductase (A-specific) | 9-methyl-trans-dec-2-enoyl-ACP + H+ + NADH → 9-methyl-decanoyl-ACP + NAD+ | cytosol | 1.3.1.9 | QAG_RS18640 | -
9-methyl-decanoyl-ACPmalonyl-[acyl-carrier-protein] C-acyltransferase (decarboxylating) | 9-methyl-decanoyl-ACP + H+ + Malonyl-[acyl-carrier protein] → 11-methyl-3-oxo-dodecanoyl-ACP + acyl carrier protein + CO2 | cytosol | 2.3.1.41 | QAG_RS12715 and (QAG_RS12690 or QAG_RS18645) | -
11-methyl-3-oxo-dodecanoyl-ACPNADP+ oxidoreductase | 11-methyl-3-oxo-dodecanoyl-ACP + H+ + NADPH ⇌ 11-methyl-3-hydroxy-dodecanoyl-ACP + NADP+ | cytosol | 1.1.1.100 | QAG_RS12695 | -
11-methyl-3-hydroxy-dodecanoyl-ACP hydro-lyase | 11-methyl-3-hydroxy-dodecanoyl-ACP → 11-methyl-trans-dodec-2-enoyl-ACP + H2O | cytosol | 4.2.1.59 | - | -
11-methyl-trans-dodec-2-enoyl-ACPNAD+ oxidoreductase (A-specific) | 11-methyl-trans-dodec-2-enoyl-ACP + H+ + NADH → 11-methyl-dodecanoyl-ACP + NAD+ | cytosol | 1.3.1.9 | QAG_RS18640 | -
11-methyl-dodecanoyl-ACPmalonyl-[acyl-carrier-protein] C-acyltransferase (decarboxylating) | 11-methyl-dodecanoyl-ACP + H+ + Malonyl-[acyl-carrier protein] → 13-methyl-3-oxo-tetra-decanoyl-ACP + acyl carrier protein + CO2 | cytosol | 2.3.1.41 | QAG_RS12715 and (QAG_RS12690 or QAG_RS18645) | -
13-methyl-3-oxo-tetra-decanoyl-ACPNADP+ oxidoreductase | 13-methyl-3-oxo-tetra-decanoyl-ACP + H+ + NADPH ⇌ 13-methyl-3-hydroxy-tetra-decanoyl-ACP + NADP+ | cytosol | 1.1.1.100 | QAG_RS12695 | -
13-methyl-3-hydroxy-tetra-decanoyl-ACP hydro-lyase | 13-methyl-3-hydroxy-tetra-decanoyl-ACP → 13-methyl-trans-tetra-dec-2-enoyl-ACP + H2O | cytosol | 4.2.1.59 | - | -
13-methyl-trans-tetra-dec-2-enoyl-ACPNAD+ oxidoreductase (A-specific) | 13-methyl-trans-tetra-dec-2-enoyl-ACP + H+ + NADH → 13-methyl-tetra-decanoyl-ACP + NAD+ | cytosol | 1.3.1.9 | QAG_RS18640 | -
13-methyl-tetra-decanoyl-ACPmalonyl-[acyl-carrier-protein] C-acyltransferase (decarboxylating) | 13-methyl-tetra-decanoyl-ACP + H+ + Malonyl-[acyl-carrier protein] → 15-methyl-3-oxo-hexa-decanoyl-ACP + acyl carrier protein + CO2 | cytosol | 2.3.1.41 | (QAG_RS12690 or QAG_RS18645) and QAG_RS12715 | -
15-methyl-3-oxo-hexa-decanoyl-ACPNADP+ oxidoreductase | 15-methyl-3-oxo-hexa-decanoyl-ACP + H+ + NADPH ⇌ 15-methyl-3-hydroxy-hexa-decanoyl-ACP + NADP+ | cytosol | 1.1.1.100 | QAG_RS12695 | -
15-methyl-3-hydroxy-hexa-decanoyl-ACP hydro-lyase | 15-methyl-3-hydroxy-hexa-decanoyl-ACP → 15-methyl-trans-hexa-dec-2-enoyl-ACP + H2O | cytosol | 4.2.1.59 | - | -
15-methyl-trans-hexa-dec-2-enoyl-ACPNAD+ oxidoreductase (A-specific) | 15-methyl-trans-hexa-dec-2-enoyl-ACP + H+ + NADH → 15-methyl-hexa-decanoyl-ACP + NAD+ | cytosol | 1.3.1.9 | QAG_RS18640 | -
4-methyl-3-oxo-hexanoyl-ACPmalonyl-[acyl-carrier-protein] C-acyltransferase (decarboxylating) | 2-methylbutanoyl-ACP,2-methylbutyryl-ACP + H+ + Malonyl-[acyl-carrier protein] → 4-methyl-3-oxo-hexanoyl-ACP + acyl carrier protein + CO2 | cytosol | 2.3.1.41 | QAG_RS12715 and (QAG_RS18645 or QAG_RS12690) | -
4-methyl-3-oxo-hexanoyl-ACPNADP+ oxidoreductase | 4-methyl-3-oxo-hexanoyl-ACP + H+ + NADPH ⇌ 4-methyl-3-hydroxy-hexanoyl-ACP + NADP+ | cytosol | 1.1.1.100 | QAG_RS12695 | -
4-methyl-3-hydroxy-hexanoyl-ACP hydro-lyase | 4-methyl-3-hydroxy-hexanoyl-ACP → 4-methyl-trans-hex-2-enoyl-ACP + H2O | cytosol | 4.2.1.59 | - | -
4-methyl-trans-hex-2-enoyl-ACPNAD+ oxidoreductase (A-specific) | 4-methyl-trans-hex-2-enoyl-ACP + H+ + NADH → 4-methyl-hexanoyl-ACP + NAD+ | cytosol | 1.3.1.9 | QAG_RS18640 | -
4-methyl-hexanoyl-ACPmalonyl-[acyl-carrier-protein] C-acyltransferase (decarboxylating) | 4-methyl-hexanoyl-ACP + H+ + Malonyl-[acyl-carrier protein] → 6-methyl-3-oxo-octanoyl-ACP + acyl carrier protein + CO2 | cytosol | 2.3.1.41 | QAG_RS12715 and (QAG_RS12690 or QAG_RS18645) | -
6-methyl-3-oxo-octanoyl-ACPNADP+ oxidoreductase | 6-methyl-3-oxo-octanoyl-ACP + H+ + NADPH ⇌ 6-methyl-3-hydroxy-octanoyl-ACP + NADP+ | cytosol | 1.1.1.100 | QAG_RS12695 | -
6-methyl-3-hydroxy-octanoyl-ACP hydro-lyase | 6-methyl-3-hydroxy-octanoyl-ACP → 6-methyl-trans-oct-2-enoyl-ACP + H2O | cytosol | 4.2.1.59 | - | -
6-methyl-trans-oct-2-enoyl-ACPNAD+ oxidoreductase (A-specific) | 6-methyl-trans-oct-2-enoyl-ACP + H+ + NADH → 6-methyl-octanoyl-ACP + NAD+ | cytosol | 1.3.1.9 | QAG_RS18640 | -
6-methyl-octanoyl-ACPmalonyl-[acyl-carrier-protein] C-acyltransferase (decarboxylating) | 6-methyl-octanoyl-ACP + H+ + Malonyl-[acyl-carrier protein] → 8-methyl-3-oxo-decanoyl-ACP + acyl carrier protein + CO2 | cytosol | 2.3.1.41 | (QAG_RS18645 or QAG_RS12690) and QAG_RS12715 | -
8-methyl-3-oxo-decanoyl-ACPNADP+ oxidoreductase | 8-methyl-3-oxo-decanoyl-ACP + H+ + NADPH ⇌ 8-methyl-3-hydroxy-decanoyl-ACP + NADP+ | cytosol | 1.1.1.100 | QAG_RS12695 | -
8-methyl-3-hydroxy-decanoyl-ACP hydro-lyase | 8-methyl-3-hydroxy-decanoyl-ACP → 8-methyl-trans-dec-2-enoyl-ACP + H2O | cytosol | 4.2.1.59 | - | -
8-methyl-trans-dec-2-enoyl-ACPNAD+ oxidoreductase (A-specific) | 8-methyl-trans-dec-2-enoyl-ACP + H+ + NADH → 8-methyl-decanoyl-ACP + NAD+ | cytosol | 1.3.1.9 | QAG_RS18640 | -
8-methyl-decanoyl-ACPmalonyl-[acyl-carrier-protein] C-acyltransferase (decarboxylating) | 8-methyl-decanoyl-ACP + H+ + Malonyl-[acyl-carrier protein] → 10-methyl-3-oxo-dodecanoyl-ACP + acyl carrier protein + CO2 | cytosol | 2.3.1.41 | QAG_RS12715 and (QAG_RS18645 or QAG_RS12690) | -
10-methyl-3-oxo-dodecanoyl-ACPNADP+ oxidoreductase | 10-methyl-3-oxo-dodecanoyl-ACP + H+ + NADPH ⇌ 10-methyl-3-hydroxy-dodecanoyl-ACP + NADP+ | cytosol | 1.1.1.100 | QAG_RS12695 | -
10-methyl-3-hydroxy-dodecanoyl-ACP hydro-lyase | 10-methyl-3-hydroxy-dodecanoyl-ACP → 10-methyl-trans-dodec-2-enoyl-ACP + H2O | cytosol | 4.2.1.59 | - | -
10-methyl-trans-dodec-2-enoyl-ACPNAD+ oxidoreductase (A-specific) | 10-methyl-trans-dodec-2-enoyl-ACP + H+ + NADH → 10-methyl-dodecanoyl-ACP + NAD+ | cytosol | 1.3.1.9 | QAG_RS18640 | -
10-methyl-dodecanoyl-ACPmalonyl-[acyl-carrier-protein] C-acyltransferase (decarboxylating) | 10-methyl-dodecanoyl-ACP + H+ + Malonyl-[acyl-carrier protein] → 12-methyl-3-oxo-tetra-decanoyl-ACP + acyl carrier protein + CO2 | cytosol | 2.3.1.41 | (QAG_RS12690 or QAG_RS18645) and QAG_RS12715 | -
12-methyl-3-oxo-tetra-decanoyl-ACPNADP+ oxidoreductase | 12-methyl-3-oxo-tetra-decanoyl-ACP + H+ + NADPH ⇌ 12-methyl-3-hydroxy-tetra-decanoyl-ACP + NADP+ | cytosol | 1.1.1.100 | QAG_RS12695 | -
12-methyl-3-hydroxy-tetra-decanoyl-ACP hydro-lyase | 12-methyl-3-hydroxy-tetra-decanoyl-ACP → 12-methyl-trans-tetra-dec-2-enoyl-ACP + H2O | cytosol | 4.2.1.59 | - | -
12-methyl-trans-tetra-dec-2-enoyl-ACPNAD+ oxidoreductase (A-specific) | 12-methyl-trans-tetra-dec-2-enoyl-ACP + H+ + NADH → 12-methyl-tetra-decanoyl-ACP + NAD+ | cytosol | 1.3.1.9 | QAG_RS18640 | -
12-methyl-tetra-decanoyl-ACPmalonyl-[acyl-carrier-protein] C-acyltransferase (decarboxylating) | 12-methyl-tetra-decanoyl-ACP + H+ + Malonyl-[acyl-carrier protein] → 14-methyl-3-oxo-hexa-decanoyl-ACP + acyl carrier protein + CO2 | cytosol | 2.3.1.41 | QAG_RS12715 and (QAG_RS18645 or QAG_RS12690) | -
14-methyl-3-oxo-hexa-decanoyl-ACPNADP+ oxidoreductase | 14-methyl-3-oxo-hexa-decanoyl-ACP + H+ + NADPH ⇌ 14-methyl-3-hydroxy-hexa-decanoyl-ACP + NADP+ | cytosol | 1.1.1.100 | QAG_RS12695 | -
14-methyl-3-hydroxy-hexa-decanoyl-ACP hydro-lyase | 14-methyl-3-hydroxy-hexa-decanoyl-ACP → 14-methyl-trans-hexa-dec-2-enoyl-ACP + H2O | cytosol | 4.2.1.59 | - | -
14-methyl-trans-hexa-dec-2-enoyl-ACPNAD+ oxidoreductase (A-specific) | 14-methyl-trans-hexa-dec-2-enoyl-ACP + H+ + NADH → 14-methyl-hexa-decanoyl-ACP + NAD+ | cytosol | 1.3.1.9 | QAG_RS18640 | -
10-methyl-trans-undec-2-enoyl-ACPNAD+ oxidoreductase (A-specific) | 10-methyl-trans-undec-2-enoyl-ACP + H+ + NADH → 10-methyl-undecanoyl-ACP + NAD+ | cytosol | 1.3.1.9 | QAG_RS18640 | -
10-methyl-undecanoyl-ACPmalonyl-[acyl-carrier-protein] C-acyltransferase (decarboxylating) | 10-methyl-undecanoyl-ACP + H+ + Malonyl-[acyl-carrier protein] → 12-methyl-3-oxo-tridecanoyl-ACP + acyl carrier protein + CO2 | cytosol | 2.3.1.41 | (QAG_RS12690 or QAG_RS18645) and QAG_RS12715 | -
12-methyl-3-oxo-tridecanoyl-ACPNADP+ oxidoreductase | 12-methyl-3-oxo-tridecanoyl-ACP + H+ + NADPH ⇌ 12-methyl-3-hydroxy-tridecanoyl-ACP + NADP+ | cytosol | 1.1.1.100 | QAG_RS12695 | -
12-methyl-trans-tridec-2-enoyl-ACPNAD+ oxidoreductase (A-specific) | 12-methyl-trans-tridec-2-enoyl-ACP + H+ + NADH → 12-methyl-tridecanoyl-ACP + NAD+ | cytosol | 1.3.1.9 | QAG_RS18640 | -
12-methyl-tridecanoyl-ACPmalonyl-[acyl-carrier-protein] C-acyltransferase (decarboxylating) | 12-methyl-tridecanoyl-ACP + H+ + Malonyl-[acyl-carrier protein] → 14-methyl-3-oxo-pentadecanoyl-ACP + acyl carrier protein + CO2 | cytosol | 2.3.1.41 | (QAG_RS18645 or QAG_RS12690) and QAG_RS12715 | -
14-methyl-3-oxo-pentadecanoyl-ACPNADP+ oxidoreductase | 14-methyl-3-oxo-pentadecanoyl-ACP + H+ + NADPH ⇌ 14-methyl-3-hydroxy-pentadecanoyl-ACP + NADP+ | cytosol | 1.1.1.100 | QAG_RS12695 | -
14-methyl-trans-pentadec-2-enoyl-ACPNAD+ oxidoreductase (A-specific) | 14-methyl-trans-pentadec-2-enoyl-ACP + H+ + NADH → 14-methyl-pentadecanoyl-ACP + NAD+ | cytosol | 1.3.1.9 | QAG_RS18640 | -
4-methyl-trans-pent-2-enoyl-ACPNAD+ oxidoreductase (A-specific) | 4-methyl-trans-pent-2-enoyl-ACP + H+ + NADH → 4-methyl-pentanoyl-ACP + NAD+ | cytosol | 1.3.1.9 | QAG_RS18640 | -
4-methyl-pentanoyl-ACPmalonyl-[acyl-carrier-protein] C-acyltransferase (decarboxylating) | 4-methyl-pentanoyl-ACP + H+ + Malonyl-[acyl-carrier protein] → 6-methyl-3-oxo-heptanoyl-ACP + acyl carrier protein + CO2 | cytosol | 2.3.1.41 | (QAG_RS12690 or QAG_RS18645) and QAG_RS12715 | -
6-methyl-3-oxo-heptanoyl-ACPNADP+ oxidoreductase | 6-methyl-3-oxo-heptanoyl-ACP + H+ + NADPH ⇌ 6-methyl-3-hydroxy-heptanoyl-ACP + NADP+ | cytosol | 1.1.1.100 | QAG_RS12695 | -
6-methyl-trans-hept-2-enoyl-ACPNAD+ oxidoreductase (A-specific) | 6-methyl-trans-hept-2-enoyl-ACP + H+ + NADH → 6-methyl-heptanoyl-ACP + NAD+ | cytosol | 1.3.1.9 | QAG_RS18640 | -
6-methyl-heptanoyl-ACPmalonyl-[acyl-carrier-protein] C-acyltransferase (decarboxylating) | 6-methyl-heptanoyl-ACP + H+ + Malonyl-[acyl-carrier protein] → 8-methyl-3-oxo-nonanoyl-ACP + acyl carrier protein + CO2 | cytosol | 2.3.1.41 | QAG_RS12715 and (QAG_RS12690 or QAG_RS18645) | -
8-methyl-3-oxo-nonanoyl-ACPNADP+ oxidoreductase | 8-methyl-3-oxo-nonanoyl-ACP + H+ + NADPH ⇌ 8-methyl-3-hydroxy-nonanoyl-ACP + NADP+ | cytosol | 1.1.1.100 | QAG_RS12695 | -
8-methyl-trans-non-2-enoyl-ACPNAD+ oxidoreductase (A-specific) | 8-methyl-trans-non-2-enoyl-ACP + H+ + NADH → 8-methyl-nonanoyl-ACP + NAD+ | cytosol | 1.3.1.9 | QAG_RS18640 | -
8-methyl-nonanoyl-ACPmalonyl-[acyl-carrier-protein] C-acyltransferase (decarboxylating) | 8-methyl-nonanoyl-ACP + H+ + Malonyl-[acyl-carrier protein] → 10-methyl-3-oxo-undecanoyl-ACP + acyl carrier protein + CO2 | cytosol | 2.3.1.41 | (QAG_RS18645 or QAG_RS12690) and QAG_RS12715 | -
10-methyl-3-oxo-undecanoyl-ACPNADP+ oxidoreductase | 10-methyl-3-oxo-undecanoyl-ACP + H+ + NADPH ⇌ 10-methyl-3-hydroxy-undecanoyl-ACP + NADP+ | cytosol | 1.1.1.100 | QAG_RS12695 | -
Fatty-Acid- Coenzyme A Ligase (Tetradecanoate) | ATP + CoA + tetradecanoate (n-C14:0) → AMP + Diphosphate + Tetradecanoyl-CoA (n-C14:0CoA) | cytosol | 6.2.1.3 | QAG_RS19455 | -
C160 Fatty Acid Activation | ATP + CoA + Hexadecanoate (n-C16:0) → AMP + Palmitoyl-CoA (n-C16:0CoA) + Diphosphate | cytosol | 6.2.1.3 | QAG_RS19455 | -
Fatty-Acid- Coenzyme A Ligase (Hexadecenoate) | ATP + CoA + Hexadecenoate (n-C16:1) ⇌ AMP + Hexadecenoyl-CoA (n-C16:1CoA) + Diphosphate | cytosol | - | QAG_RS19455 | -
C180 Fatty Acid Activation | ATP + CoA + octadecanoate (n-C18:0) → AMP + Diphosphate + Stearoyl-CoA (n-C18:0CoA) | cytosol | 6.2.1.3 | QAG_RS19455 | -
C181 Fatty Acid Activation | ATP + CoA + octadecenoate (n-C18:1) → AMP + Octadecenoyl-CoA (n-C18:1CoA) + Diphosphate | cytosol | 6.2.1.3 | QAG_RS19455 | -
fatty-acid--CoA ligase (ANTEISO15) | ATP + CoA + Fatty acid (Anteiso-C15:0) ⇌ fa4coa,Anteiso-C15:0 CoA Anteisopentadecanoyl-CoA + AMP + Diphosphate | cytosol | 6.2.1.3 | QAG_RS19455 | -
fatty-acid--CoA ligase (ANTEISO17) | ATP + CoA + Fatty acid (Anteiso-C17:0) ⇌ fa12coa,Anteiso-C17:0 CoA Anteisoheptadecanoyl-CoA + AMP + Diphosphate | cytosol | 6.2.1.3 | QAG_RS19455 | -
fatty-acid--CoA ligase (ISO14) | ATP + CoA + Fatty acid (Iso-C14:0) ⇌ AMP + fa1coa,Iso-C14:0 CoA Isotetradecanoyl-CoA + Diphosphate | cytosol | 6.2.1.3 | QAG_RS19455 | -
fatty-acid--CoA ligase (ISO15) | ATP + CoA + Fatty acid (Iso-C15:0) ⇌ AMP + fa3coa,Iso-C15:0 CoA Isopentadecanoyl-CoA + Diphosphate | cytosol | 6.2.1.3 | QAG_RS19455 | -
fatty-acid--CoA ligase (ISO16) | ATP + CoA + Fatty acid (iso-C16:0) ⇌ AMP + fa6coa,Iso-C16:0 CoA Isohexadecanoyl-CoA + Diphosphate | cytosol | 6.2.1.3 | QAG_RS19455 | -
fatty-acid--CoA ligase (ISO17) | ATP + CoA + Fatty acid (Iso-C17:0) ⇌ AMP + fa11coa, Iso-C17:0 CoA Isoheptadecanoyl-CoA + Diphosphate | cytosol | 6.2.1.3 | QAG_RS19455 | -
beta-ketoacyl-ACP synthase | Acetyl-ACP + H+ + Malonyl-[acyl-carrier protein] → acyl carrier protein + Acetoacetyl-ACP + CO2 | cytosol | 2.3.1.41 | (QAG_RS18645 or QAG_RS12690) and QAG_RS12715 | -
3-oxoacyl-[acyl-carrier-protein] reductase (n-C4:0) | Acetoacetyl-ACP + H+ + NADPH ⇌ (3R)-3-Hydroxyacyl-[acyl-carrier protein] + NADP+ | cytosol | 1.1.1.100 | QAG_RS12695 | -
3-hydroxyacyl-[acyl-carrier-protein] dehydratase (n-C4:0) | (3R)-3-Hydroxyacyl-[acyl-carrier protein] → But-2-enoyl-[acyl-carrier protein] + H2O | cytosol | 4.2.1.59 | - | -
enoyl-[acyl-carrier-protein] reductase (NADH) (n-C4:0) | But-2-enoyl-[acyl-carrier protein] + H+ + NADH → Butyryl-ACP (n-C4:0ACP) + NAD+ | cytosol | 1.3.1.9 | QAG_RS18640 | -
3-oxoacyl-[acyl-carrier-protein] synthase (n-C6:0) | Butyryl-ACP (n-C4:0ACP) + H+ + Malonyl-[acyl-carrier protein] → 3-Oxohexanoyl-[acyl-carrier protein] + acyl carrier protein + CO2 | cytosol | 2.3.1.41 | QAG_RS12715 and (QAG_RS12690 or QAG_RS18645) | -
3-oxoacyl-[acyl-carrier-protein] reductase (n-C6:0) | 3-Oxohexanoyl-[acyl-carrier protein] + H+ + NADPH ⇌ (R)-3-Hydroxyhexanoyl-[acyl-carrier protein] + NADP+ | cytosol | 1.1.1.100 | QAG_RS12695 | -
3-hydroxyacyl-[acyl-carrier-protein] dehydratase (n-C6:0) | (R)-3-Hydroxyhexanoyl-[acyl-carrier protein] → H2O + trans-Hex-2-enoyl-[acyl-carrier protein] | cytosol | 4.2.1.59 | - | -
enoyl-[acyl-carrier-protein] reductase (NADH) (n-C6:0) | H+ + NADH + trans-Hex-2-enoyl-[acyl-carrier protein] → Hexanoyl-ACP (n-C6:0ACP) + NAD+ | cytosol | 1.3.1.9 | QAG_RS18640 | -
3-oxoacyl-[acyl-carrier-protein] synthase (n-C8:0) | H+ + Hexanoyl-ACP (n-C6:0ACP) + Malonyl-[acyl-carrier protein] → 3-Oxooctanoyl-[acyl-carrier protein] + acyl carrier protein + CO2 | cytosol | 2.3.1.41 | QAG_RS12715 and (QAG_RS18645 or QAG_RS12690) | -
3-oxoacyl-[acyl-carrier-protein] reductase (n-C8:0) | 3-Oxooctanoyl-[acyl-carrier protein] + H+ + NADPH ⇌ (R)-3-Hydroxyoctanoyl-[acyl-carrier protein] + NADP+ | cytosol | 1.1.1.100 | QAG_RS12695 | -
3-hydroxyacyl-[acyl-carrier-protein] dehydratase (n-C8:0) | (R)-3-Hydroxyoctanoyl-[acyl-carrier protein] → H2O + trans-Oct-2-enoyl-[acyl-carrier protein] | cytosol | 4.2.1.59 | - | -
enoyl-[acyl-carrier-protein] reductase (NADH) (n-C8:0) | H+ + NADH + trans-Oct-2-enoyl-[acyl-carrier protein] → NAD+ + Octanoyl-ACP (n-C8:0ACP) | cytosol | 1.3.1.9 | QAG_RS18640 | -
3-oxoacyl-[acyl-carrier-protein] synthase (n-C10:0) | H+ + Malonyl-[acyl-carrier protein] + Octanoyl-ACP (n-C8:0ACP) → 3-Oxodecanoyl-[acyl-carrier protein] + acyl carrier protein + CO2 | cytosol | 2.3.1.41 | (QAG_RS18645 or QAG_RS12690) and QAG_RS12715 | -
3-oxoacyl-[acyl-carrier-protein] reductase (n-C10:0) | 3-Oxodecanoyl-[acyl-carrier protein] + H+ + NADPH ⇌ (R)-3-Hydroxydecanoyl-[acyl-carrier protein] + NADP+ | cytosol | 1.1.1.100 | QAG_RS12695 | -
3-hydroxyacyl-[acyl-carrier-protein] dehydratase (n-C10:0) | (R)-3-Hydroxydecanoyl-[acyl-carrier protein] → H2O + trans-Dec-2-enoyl-[acyl-carrier protein] | cytosol | 4.2.1.59 | - | -
enoyl-[acyl-carrier-protein] reductase (NADH) (n-C10:0) | H+ + NADH + trans-Dec-2-enoyl-[acyl-carrier protein] → Decanoyl-ACP (n-C10:0ACP) + NAD+ | cytosol | 1.3.1.9 | QAG_RS18640 | -
3-oxoacyl-[acyl-carrier-protein] synthase (n-C12:0) | Decanoyl-ACP (n-C10:0ACP) + H+ + Malonyl-[acyl-carrier protein] → 3-Oxododecanoyl-[acyl-carrier protein] + acyl carrier protein + CO2 | cytosol | 2.3.1.41 | QAG_RS12715 and (QAG_RS18645 or QAG_RS12690) | -
3-oxoacyl-[acyl-carrier-protein] reductase (n-C12:0) | 3-Oxododecanoyl-[acyl-carrier protein] + H+ + NADPH ⇌ (R)-3-Hydroxydodecanoyl-[acyl-carrier protein] + NADP+ | cytosol | 1.1.1.100 | QAG_RS12695 | -
3-hydroxyacyl-[acyl-carrier-protein] dehydratase (n-C12:0) | (R)-3-Hydroxydodecanoyl-[acyl-carrier protein] → H2O + trans-Dodec-2-enoyl-[acyl-carrier protein] | cytosol | 4.2.1.59 | - | -
enoyl-[acyl-carrier-protein] reductase (NADH) (n-C12:0) | H+ + NADH + trans-Dodec-2-enoyl-[acyl-carrier protein] → Dodecanoyl-ACP (n-C12:0ACP) + NAD+ | cytosol | 1.3.1.9 | QAG_RS18640 | -
3-oxoacyl-[acyl-carrier-protein] synthase (n-C14:0) | Dodecanoyl-ACP (n-C12:0ACP) + H+ + Malonyl-[acyl-carrier protein] → 3-Oxotetradecanoyl-[acyl-carrier protein] + acyl carrier protein + CO2 | cytosol | 2.3.1.41 | (QAG_RS12690 or QAG_RS18645) and QAG_RS12715 | -
3-oxoacyl-[acyl-carrier-protein] reductase (n-C14:0) | 3-Oxotetradecanoyl-[acyl-carrier protein] + H+ + NADPH ⇌ (R)-3-Hydroxytetradecanoyl-[acyl-carrier protein] + NADP+ | cytosol | 1.1.1.100 | QAG_RS12695 | -
3-hydroxyacyl-[acyl-carrier-protein] dehydratase (n-C14:0) | (R)-3-Hydroxytetradecanoyl-[acyl-carrier protein] → H2O + trans-Tetradec-2-enoyl-[acyl-carrier protein] | cytosol | 4.2.1.59 | - | -
enoyl-[acyl-carrier-protein] reductase (NADH) (n-C14:0) | H+ + NADH + trans-Tetradec-2-enoyl-[acyl-carrier protein] → Myristoyl-ACP (n-C14:0ACP) + NAD+ | cytosol | 1.3.1.9 | QAG_RS18640 | -
3-oxoacyl-[acyl-carrier-protein] synthase (n-C16:0) | H+ + Malonyl-[acyl-carrier protein] + Myristoyl-ACP (n-C14:0ACP) → 3-Oxohexadecanoyl-[acyl-carrier protein] + acyl carrier protein + CO2 | cytosol | 2.3.1.41 | (QAG_RS18645 or QAG_RS12690) and QAG_RS12715 | -
3-oxoacyl-[acyl-carrier-protein] reductase (n-C16:0) | 3-Oxohexadecanoyl-[acyl-carrier protein] + H+ + NADPH ⇌ R-3-hydroxypalmitoyl-[acyl-carrier protein] + NADP+ | cytosol | 1.1.1.100 | QAG_RS12695 | -
3-hydroxyacyl-[acyl-carrier-protein] dehydratase (n-C16:0) | R-3-hydroxypalmitoyl-[acyl-carrier protein] → H2O + trans-Hexadec-2-enoyl-[acyl-carrier protein] | cytosol | 4.2.1.59 | - | -
enoyl-[acyl-carrier-protein] reductase (NADH) (n-C16:0) | H+ + NADH + trans-Hexadec-2-enoyl-[acyl-carrier protein] → NAD+ + Palmitoyl-ACP (n-C16:0ACP) | cytosol | 1.3.1.9 | QAG_RS18640 | -
3-oxoacyl-[acyl-carrier-protein] synthase (n-C18:0) | H+ + Malonyl-[acyl-carrier protein] + Palmitoyl-ACP (n-C16:0ACP) → 3-Oxooctadecanoyl-[acyl-carrier protein] + acyl carrier protein + CO2 | cytosol | 2.3.1.41 | QAG_RS12715 and (QAG_RS12690 or QAG_RS18645) | -
3-oxoacyl-[acyl-carrier-protein] reductase (n-C18:0) | 3-Oxooctadecanoyl-[acyl-carrier protein] + H+ + NADPH ⇌ (R)-3-Hydroxyoctadecanoyl-[acyl-carrier protein] + NADP+ | cytosol | 1.1.1.100 | QAG_RS12695 | -
3-hydroxyacyl-[acyl-carrier-protein] dehydratase (n-C18:0) | (R)-3-Hydroxyoctadecanoyl-[acyl-carrier protein] → H2O + trans-octadec-2-enoyl-[acyl-carrier protein] | cytosol | 4.2.1.59 | - | -
enoyl-[acyl-carrier-protein] reductase (NADH) (n-C18:0) | H+ + NADH + trans-octadec-2-enoyl-[acyl-carrier protein] → NAD+ + Octadecanoyl-ACP (n-C18:0ACP) | cytosol | 1.3.1.9 | QAG_RS18640 | -

Subsystem: Fatty acid synthesis